Cardiolipin Biosynthesis CL(18:1(9Z)/20:5(5Z,8Z,11Z,14Z,17Z)/20:3(11Z,14Z,17Z)/22:6(4Z,7Z,10Z,13Z,16Z,19Z)) (SMP0215840)

Organism: Homo sapiens
Category: Metabolic

Summary:
Cardiolipin (CL) is an important component of the inner mitochondrial membrane where it constitutes about 20% of the total lipid composition. It is essential for the optimal function of numerous enzymes that are involved in mitochondrial energy metabolism (Wikipedia). Cardiolipin biosynthesis occurs mainly in the mitochondria, but there also exists an alternative synthesis route for CDP-diacylglycerol that takes place in the endoplasmic reticulum. This second route may supplement this pathway. All membrane-localized enzymes are coloured dark green in the image. First, dihydroxyacetone phosphate (or glycerone phosphate) from glycolysis is used by the cytosolic enzyme glycerol-3-phosphate dehydrogenase [NAD(+)] to synthesize sn-glycerol 3-phosphate. Second, the mitochondrial outer membrane enzyme glycerol-3-phosphate acyltransferase esterifies an acyl-group to the sn-1 position of sn-glycerol 3-phosphate to form 1-acyl-sn-glycerol 3-phosphate (lysophosphatidic acid or LPA). Third, the enzyme 1-acyl-sn-glycerol-3-phosphate acyltransferase converts LPA into phosphatidic acid (PA or 1,2-diacyl-sn-glycerol 3-phosphate) by esterifying an acyl-group to the sn-2 position of the glycerol backbone. PA is then transferred to the inner mitochondrial membrane to continue cardiolipin synthesis. Fourth, magnesium-dependent phosphatidate cytidylyltransferase catalyzes the conversion of PA into CDP-diacylglycerol. Fifth, CDP-diacylglycerol--glycerol-3-phosphate 3-phosphatidyltransferase synthesizes phosphatidylglycerophosphate (PGP). Sixth, phosphatidylglycerophosphatase and protein-tyrosine phosphatase dephosphorylates PGP to form phosphatidylglycerol (PG). Last, cardiolipin synthase catalyzes the synthesis of cardiolipin by transferring a phosphatidyl group from a second CDP-diacylglycerol to PG. It requires a divalent metal cation cofactor.

Reactions among these elements:
1. Dihydroxyacetone phosphate + NADH => Glycerol 3-phosphate + NAD; enzyme: Glycerol-3-phosphate dehydrogenase [NAD(+)], cytoplasmic (GPD1)
2. CDP-DG(18:1(9Z)/20:5(5Z,8Z,11Z,14Z,17Z)) + Glycerol 3-phosphate => PGP(18:1(9Z)/20:5(5Z,8Z,11Z,14Z,17Z)) + Cytidine monophosphate; enzyme: CDP-diacylglycerol--glycerol-3-phosphate 3-phosphatidyltransferase, mitochondrial
3. Oleoyl-CoA + Glycerol 3-phosphate => Coenzyme A + LysoPA(18:1(9Z)/0:0); enzyme: Glycerol-3-phosphate acyltransferase (GPAM), glycerol-3-phosphate acyltransferase
4. LysoPA(18:1(9Z)/0:0) + Eicosapentaenoyl-CoA => Coenzyme A + PA(18:1(9Z)/20:5(5Z,8Z,11Z,14Z,17Z)); enzyme: 1-Acyl-sn-glycerol-3-phosphate acyltransferase epsilon

Proteins:
Glycerol-3-phosphate dehydrogenase [NAD(+)], cytoplasmic (GPD1, P21695); 1-Acyl-sn-glycerol-3-phosphate acyltransferase epsilon (AGPAT5, Q9NUQ2); Phosphatidate cytidylyltransferase 2 (CDS2, O95674); CDP-diacylglycerol--glycerol-3-phosphate 3-phosphatidyltransferase, mitochondrial (PGS1, Q32NB8); Phosphatidylglycerophosphatase and protein-tyrosine phosphatase 1 (PTPMT1, Q8WUK0); Cardiolipin synthase (CRLS1, Q9UJA2); Glycerol-3-phosphate acyltransferase

Genes in the diagram:
GPAM

Metabolites:
CDP-DG(18:1(9Z)/20:5(5Z,8Z,11Z,14Z,17Z)); Coenzyme A; Cytidine monophosphate; Cytidine triphosphate; Dihydroxyacetone phosphate; Eicosapentaenoyl-CoA; Glycerol 3-phosphate; Hydrogen Ion; LysoPA(18:1(9Z)/0:0); NAD; NADH; Oleoyl-CoA; PA(18:1(9Z)/20:5(5Z,8Z,11Z,14Z,17Z)); PG(16:0/16:0); PGP(18:1(9Z)/20:5(5Z,8Z,11Z,14Z,17Z)); Phosphate; Pyrophosphate; Water

References:
PMID 16678169, PMID 21173190, PMID 22409430, PMID 18238778, PMID 16460752, PMID 24549054, PMID 7772607, PMID 14702039, PMID 17974005